Biosynthesis of amino acids - Flagellimonas lutaonensis
KEGG pathway mlt01230
Organism: Flagellimonas lutaonensis (Prokaryotes > Bacteria > Bacteroidota > Flagellimonas)
Derived from the reference map by orthology, which does not show that the pathway is active here.
Class: Pathway map

Valine/isoleucine biosynthesis, pyruvate => valine / 2-oxobutanoate => isoleucine (module M00019, complete in this genome):
1) Pyruvate => (S)-2-Acetolactate. (S)-2-Acetolactate + CO2 <=> 2 Pyruvate (R00226, EC 2.2.1.6). Catalysed by acetolactate synthase I/II/III large subunit: VC82_2923; acetolactate synthase I/III small subunit: VC82_2922.
2) (S)-2-Acetolactate <=> 3-Hydroxy-3-methyl-2-oxobutanoic acid (R05071, EC 1.1.1.86). Catalysed by ketol-acid reductoisomerase: VC82_2921.
3) 3-Hydroxy-3-methyl-2-oxobutanoic acid => (R)-2,3-Dihydroxy-3-methylbutanoate. (R)-2,3-Dihydroxy-3-methylbutanoate + NADP+ <=> 3-Hydroxy-3-methyl-2-oxobutanoic acid + NADPH + H+ (R04440, EC 1.1.1.86). Catalysed by ketol-acid reductoisomerase: VC82_2921.
* Alternative to steps 2-3: (S)-2-Acetolactate => (R)-2,3-Dihydroxy-3-methylbutanoate. (R)-2,3-Dihydroxy-3-methylbutanoate + NADP+ <=> (S)-2-Acetolactate + NADPH + H+ (R04439, EC 1.1.1.86). Catalysed by ketol-acid reductoisomerase: VC82_2921.
4) (R)-2,3-Dihydroxy-3-methylbutanoate => 3-Methyl-2-oxobutanoic acid. (R)-2,3-Dihydroxy-3-methylbutanoate <=> 3-Methyl-2-oxobutanoic acid + H2O (R04441, EC 4.2.1.9). Catalysed by dihydroxy-acid dehydratase: VC82_2924.
5) 3-Methyl-2-oxobutanoic acid <=> L-Valine. L-Valine + 2-Oxoglutarate <=> 3-Methyl-2-oxobutanoic acid + L-Glutamate (R01214, EC 2.6.1.42). Catalysed by branched-chain amino acid aminotransferase: VC82_2570, VC82_493.
6) New starting compound: 2-Oxobutanoate => (S)-2-Aceto-2-hydroxybutanoate. Pyruvate + 2-Oxobutanoate <=> (S)-2-Aceto-2-hydroxybutanoate + CO2 (R08648, EC 2.2.1.6). Catalysed by acetolactate synthase I/II/III large subunit: VC82_2923; acetolactate synthase I/III small subunit: VC82_2922.
7) (S)-2-Aceto-2-hydroxybutanoate <=> (R)-3-Hydroxy-3-methyl-2-oxopentanoate (R05069, EC 1.1.1.86). Catalysed by ketol-acid reductoisomerase: VC82_2921.
8) (R)-3-Hydroxy-3-methyl-2-oxopentanoate => (R)-2,3-Dihydroxy-3-methylpentanoate. (R)-2,3-Dihydroxy-3-methylpentanoate + NADP+ <=> (R)-3-Hydroxy-3-methyl-2-oxopentanoate + NADPH + H+ (R05068, EC 1.1.1.86). Catalysed by ketol-acid reductoisomerase: VC82_2921.
9) (R)-2,3-Dihydroxy-3-methylpentanoate => (S)-3-Methyl-2-oxopentanoic acid. (R)-2,3-Dihydroxy-3-methylpentanoate <=> (S)-3-Methyl-2-oxopentanoic acid + H2O (R05070, EC 4.2.1.9). Catalysed by dihydroxy-acid dehydratase: VC82_2924.
10) (S)-3-Methyl-2-oxopentanoic acid <=> L-Isoleucine. L-Isoleucine + 2-Oxoglutarate <=> (S)-3-Methyl-2-oxopentanoic acid + L-Glutamate (R02199, EC 2.6.1.42). Catalysed by branched-chain amino acid aminotransferase: VC82_2570, VC82_493.

Lysine biosynthesis, DAP aminotransferase pathway, aspartate => lysine (module M00527, complete in this genome):
1) L-Aspartate => 4-Phospho-L-aspartate. ATP + L-Aspartate <=> ADP + 4-Phospho-L-aspartate (R00480, EC 2.7.2.4). Catalysed by aspartate kinase: VC82_1672; bifunctional aspartokinase / homoserine dehydrogenase 1: VC82_2047, VC82_2454.
2) 4-Phospho-L-aspartate => L-Aspartate 4-semialdehyde. L-Aspartate 4-semialdehyde + Orthophosphate + NADP+ <=> 4-Phospho-L-aspartate + NADPH + H+ (R02291, EC 1.2.1.11). Catalysed by aspartate-semialdehyde dehydrogenase: VC82_1282.
3) L-Aspartate 4-semialdehyde => (2S,4S)-4-Hydroxy-2,3,4,5-tetrahydrodipicolinate. L-Aspartate 4-semialdehyde + Pyruvate <=> (2S,4S)-4-Hydroxy-2,3,4,5-tetrahydrodipicolinate + H2O (R10147, EC 4.3.3.7). Catalysed by 4-hydroxy-tetrahydrodipicolinate synthase: VC82_3037.
4) (2S,4S)-4-Hydroxy-2,3,4,5-tetrahydrodipicolinate => 2,3,4,5-Tetrahydrodipicolinate. 2,3,4,5-Tetrahydrodipicolinate + NAD+ + H2O <=> (2S,4S)-4-Hydroxy-2,3,4,5-tetrahydrodipicolinate + NADH + H+ (R04198, EC 1.17.1.8). Catalysed by 4-hydroxy-tetrahydrodipicolinate reductase: VC82_252. Alternatively: 2,3,4,5-Tetrahydrodipicolinate + NADP+ + H2O <=> (2S,4S)-4-Hydroxy-2,3,4,5-tetrahydrodipicolinate + NADPH + H+ (R04199, EC 1.17.1.8). Catalysed by 4-hydroxy-tetrahydrodipicolinate reductase: VC82_252.
5) 2,3,4,5-Tetrahydrodipicolinate => LL-2,6-Diaminoheptanedioate. LL-2,6-Diaminoheptanedioate + 2-Oxoglutarate <=> 2,3,4,5-Tetrahydrodipicolinate + L-Glutamate + H2O (R07613, EC 2.6.1.83). Catalysed by LL-diaminopimelate aminotransferase: VC82_2070.
6) LL-2,6-Diaminoheptanedioate <=> meso-2,6-Diaminoheptanedioate (R02735, EC 5.1.1.7). Catalysed by diaminopimelate epimerase: VC82_8.
7) meso-2,6-Diaminoheptanedioate => L-Lysine. meso-2,6-Diaminoheptanedioate <=> L-Lysine + CO2 (R00451, EC 4.1.1.20). Catalysed by diaminopimelate decarboxylase: VC82_443.

Histidine biosynthesis, PRPP => histidine (module M00026, complete in this genome):
1) 5-Phospho-alpha-D-ribose 1-diphosphate => 1-(5-Phospho-D-ribosyl)-ATP. 1-(5-Phospho-D-ribosyl)-ATP + Diphosphate <=> ATP + 5-Phospho-alpha-D-ribose 1-diphosphate (R01071, EC 2.4.2.17). Catalysed by ATP phosphoribosyltransferase: VC82_2747.
2) 1-(5-Phospho-D-ribosyl)-ATP => Phosphoribosyl-AMP. 1-(5-Phospho-D-ribosyl)-ATP + H2O <=> Phosphoribosyl-AMP + Diphosphate (R04035, EC 3.6.1.31). Catalysed by phosphoribosyl-AMP cyclohydrolase / phosphoribosyl-ATP pyrophosphohydrolase: VC82_2754.
3) Phosphoribosyl-AMP => 5-(5-Phospho-D-ribosylaminoformimino)-1-(5-phosphoribosyl)-imidazole-4-carboxamide. Phosphoribosyl-AMP + H2O <=> 5-(5-Phospho-D-ribosylaminoformimino)-1-(5-phosphoribosyl)-imidazole-4-carboxamide (R04037, EC 3.5.4.19). Catalysed by phosphoribosyl-AMP cyclohydrolase / phosphoribosyl-ATP pyrophosphohydrolase: VC82_2754.
4) 5-(5-Phospho-D-ribosylaminoformimino)-1-(5-phosphoribosyl)-imidazole-4-carboxamide <=> N-(5'-Phospho-D-1'-ribulosylformimino)-5-amino-1-(5''-phospho-D-ribosyl)-4-imidazolecarboxamide (R04640, EC 5.3.1.16). Catalysed by phosphoribosylformimino-5-aminoimidazole carboxamide ribotide isomerase: VC82_2752.
5) N-(5'-Phospho-D-1'-ribulosylformimino)-5-amino-1-(5''-phospho-D-ribosyl)-4-imidazolecarboxamide => D-erythro-1-(Imidazol-4-yl)glycerol 3-phosphate. N-(5'-Phospho-D-1'-ribulosylformimino)-5-amino-1-(5''-phospho-D-ribosyl)-4-imidazolecarboxamide + L-Glutamine <=> D-erythro-1-(Imidazol-4-yl)glycerol 3-phosphate + 1-(5'-Phosphoribosyl)-5-amino-4-imidazolecarboxamide + L-Glutamate (R04558, EC 4.3.2.10). Catalysed by imidazole glycerol-phosphate synthase subunit HisF: VC82_2753; imidazole glycerol-phosphate synthase subunit HisH: VC82_2751.
6) D-erythro-1-(Imidazol-4-yl)glycerol 3-phosphate => 3-(Imidazol-4-yl)-2-oxopropyl phosphate. D-erythro-1-(Imidazol-4-yl)glycerol 3-phosphate <=> 3-(Imidazol-4-yl)-2-oxopropyl phosphate + H2O (R03457, EC 4.2.1.19). Catalysed by imidazoleglycerol-phosphate dehydratase / histidinol-phosphatase: VC82_2750.
7) 3-(Imidazol-4-yl)-2-oxopropyl phosphate => L-Histidinol phosphate. L-Histidinol phosphate + 2-Oxoglutarate <=> 3-(Imidazol-4-yl)-2-oxopropyl phosphate + L-Glutamate (R03243, EC 2.6.1.9). Catalysed by histidinol-phosphate aminotransferase: VC82_1906, VC82_2749.
8) L-Histidinol phosphate => L-Histidinol. L-Histidinol phosphate + H2O <=> L-Histidinol + Orthophosphate (R03013, EC 3.1.3.15). Catalysed by imidazoleglycerol-phosphate dehydratase / histidinol-phosphatase: VC82_2750.
9) L-Histidinol => L-Histidinal. L-Histidinol + NAD+ <=> L-Histidinal + NADH + H+ (R03012, EC 1.1.1.23). Catalysed by histidinol dehydrogenase: VC82_2748.
10) L-Histidinal => L-Histidine. L-Histidinal + H2O + NAD+ <=> L-Histidine + NADH + H+ (R01163, EC 1.1.1.23). Catalysed by histidinol dehydrogenase: VC82_2748.

Tryptophan biosynthesis, chorismate => tryptophan (module M00023, complete in this genome):
1) Chorismate => Anthranilate. Chorismate + Ammonia <=> Anthranilate + Pyruvate + H2O (R00985, EC 4.1.3.27). Catalysed by anthranilate synthase component I: VC82_2231; anthranilate synthase component II: VC82_2230. Alternatively: Chorismate + L-Glutamine <=> Anthranilate + Pyruvate + L-Glutamate (R00986, EC 4.1.3.27). Catalysed by anthranilate synthase component I: VC82_2231; anthranilate synthase component II: VC82_2230.
2) Anthranilate => N-(5-Phospho-D-ribosyl)anthranilate. N-(5-Phospho-D-ribosyl)anthranilate + Diphosphate <=> Anthranilate + 5-Phospho-alpha-D-ribose 1-diphosphate (R01073, EC 2.4.2.18). Catalysed by anthranilate phosphoribosyltransferase: VC82_2229.
3) N-(5-Phospho-D-ribosyl)anthranilate <=> 1-(2-Carboxyphenylamino)-1-deoxy-D-ribulose 5-phosphate (R03509, EC 5.3.1.24). Catalysed by phosphoribosylanthranilate isomerase: VC82_2227.
4) 1-(2-Carboxyphenylamino)-1-deoxy-D-ribulose 5-phosphate => Indoleglycerol phosphate. 1-(2-Carboxyphenylamino)-1-deoxy-D-ribulose 5-phosphate <=> Indoleglycerol phosphate + CO2 + H2O (R03508, EC 4.1.1.48). Catalysed by indole-3-glycerol phosphate synthase: VC82_2228.
5) Indoleglycerol phosphate => L-Tryptophan. L-Serine + Indoleglycerol phosphate <=> L-Tryptophan + D-Glyceraldehyde 3-phosphate + H2O (R02722, EC 4.2.1.20). Catalysed by tryptophan synthase alpha chain: VC82_2225; tryptophan synthase beta chain: VC82_2226.

Glycolysis, core module involving three-carbon compounds (module M00002, complete in this genome):
1) Glycerone phosphate <=> D-Glyceraldehyde 3-phosphate. D-Glyceraldehyde 3-phosphate <=> Glycerone phosphate (R01015, EC 5.3.1.1). Catalysed by triosephosphate isomerase (TIM): VC82_640.
2) D-Glyceraldehyde 3-phosphate <=> 3-Phospho-D-glyceroyl phosphate. D-Glyceraldehyde 3-phosphate + Orthophosphate + NAD+ <=> 3-Phospho-D-glyceroyl phosphate + NADH + H+ (R01061, EC 1.2.1.12). Catalysed by glyceraldehyde 3-phosphate dehydrogenase (phosphorylating): VC82_10, VC82_2179.
3) 3-Phospho-D-glyceroyl phosphate <=> 3-Phospho-D-glycerate. ATP + 3-Phospho-D-glycerate <=> ADP + 3-Phospho-D-glyceroyl phosphate (R01512, EC 2.7.2.3). Catalysed by phosphoglycerate kinase: VC82_1345.
4) 3-Phospho-D-glycerate <=> 2-Phospho-D-glycerate. 2-Phospho-D-glycerate <=> 3-Phospho-D-glycerate (R01518, EC 5.4.2.12). Catalysed by 2,3-bisphosphoglycerate-independent phosphoglycerate mutase: VC82_2150.
5) 2-Phospho-D-glycerate <=> Phosphoenolpyruvate. 2-Phospho-D-glycerate <=> Phosphoenolpyruvate + H2O (R00658, EC 4.2.1.11). Catalysed by enolase 1/2/3: VC82_739.
6) Phosphoenolpyruvate => Pyruvate. ATP + Pyruvate <=> ADP + Phosphoenolpyruvate (R00200, EC 2.7.1.40). Catalysed by pyruvate kinase: VC82_1248.

Threonine biosynthesis, aspartate => homoserine => threonine (module M00018, complete in this genome):
1) L-Aspartate => 4-Phospho-L-aspartate. Reaction R00480 (VC82_1672, VC82_2047, VC82_2454), as in step 1 of module M00527.
2) 4-Phospho-L-aspartate => L-Aspartate 4-semialdehyde. Reaction R02291 (VC82_1282), as in step 2 of module M00527.
3) L-Aspartate 4-semialdehyde => L-Homoserine. L-Homoserine + NAD+ <=> L-Aspartate 4-semialdehyde + NADH + H+ (R01773, EC 1.1.1.3). Catalysed by bifunctional aspartokinase / homoserine dehydrogenase 1: VC82_2047, VC82_2454. Alternatively: L-Homoserine + NADP+ <=> L-Aspartate 4-semialdehyde + NADPH + H+ (R01775, EC 1.1.1.3). Catalysed by bifunctional aspartokinase / homoserine dehydrogenase 1: VC82_2047, VC82_2454.
4) L-Homoserine => O-Phospho-L-homoserine. ATP + L-Homoserine <=> ADP + O-Phospho-L-homoserine (R01771, EC 2.7.1.39). Catalysed by homoserine kinase: VC82_2455.
5) O-Phospho-L-homoserine => L-Threonine. O-Phospho-L-homoserine + H2O <=> L-Threonine + Orthophosphate (R01466, EC 4.2.3.1). Catalysed by threonine synthase: VC82_2456.

Pentose phosphate pathway, non-oxidative phase, fructose-6P => ribose-5P (module M00007, complete in this genome):
1) D-Fructose 6-phosphate + D-Glyceraldehyde 3-phosphate <=> D-Erythrose 4-phosphate + D-Xylulose 5-phosphate (R01067, EC 2.2.1.1). Catalysed by transketolase: VC82_2358.
2) D-Erythrose 4-phosphate + D-Fructose 6-phosphate <=> Sedoheptulose 7-phosphate + D-Glyceraldehyde 3-phosphate. Sedoheptulose 7-phosphate + D-Glyceraldehyde 3-phosphate <=> D-Erythrose 4-phosphate + D-Fructose 6-phosphate (R08575, EC 2.2.1.2). Catalysed by transaldolase: VC82_2991.
3) Sedoheptulose 7-phosphate + D-Glyceraldehyde 3-phosphate <=> D-Ribose 5-phosphate + D-Xylulose 5-phosphate (R01641, EC 2.2.1.1). Catalysed by transketolase: VC82_2358.
4) D-Xylulose 5-phosphate <=> D-Ribulose 5-phosphate. D-Ribulose 5-phosphate <=> D-Xylulose 5-phosphate (R01529, EC 5.1.3.1). Catalysed by ribulose-phosphate 3-epimerase: VC82_2116.
5) D-Ribulose 5-phosphate <=> D-Ribose 5-phosphate. D-Ribose 5-phosphate <=> D-Ribulose 5-phosphate (R01056, EC 5.3.1.6). Catalysed by ribose 5-phosphate isomerase B: VC82_1322.

Isoleucine biosynthesis, pyruvate => 2-oxobutanoate (module M00535, complete in this genome):
1) Pyruvate => (R)-2-Methylmalate. Acetyl-CoA + Pyruvate + H2O <=> (R)-2-Methylmalate + CoA (R07399, EC 2.3.3.21). Catalysed by (R)-citramalate synthase: VC82_2917.
2) (R)-2-Methylmalate => 2-Methylmaleate. (R)-2-Methylmalate <=> 2-Methylmaleate + H2O (R03896, EC 4.2.1.35). Catalysed by 3-isopropylmalate/(R)-2-methylmalate dehydratase large subunit: VC82_2915; 3-isopropylmalate/(R)-2-methylmalate dehydratase small subunit: VC82_2916.
3) 2-Methylmaleate => D-erythro-3-Methylmalate. 2-Methylmaleate + H2O <=> D-erythro-3-Methylmalate (R03898, EC 4.2.1.35). Catalysed by 3-isopropylmalate/(R)-2-methylmalate dehydratase large subunit: VC82_2915; 3-isopropylmalate/(R)-2-methylmalate dehydratase small subunit: VC82_2916.
4) D-erythro-3-Methylmalate => 2-Oxobutanoate. 2-Oxobutanoate + CO2 + NADH + H+ <=> D-erythro-3-Methylmalate + NAD+ (R00994, EC 1.1.1.85). Catalysed by 3-isopropylmalate dehydrogenase: VC82_2918.

Citrate cycle, first carbon oxidation, oxaloacetate => 2-oxoglutarate (module M00010, complete in this genome):
1) Oxaloacetate + Acetyl-CoA => Citrate. Citrate + CoA <=> Acetyl-CoA + H2O + Oxaloacetate (R00351, EC 2.3.3.1). Catalysed by citrate synthase: VC82_737.
2) Citrate => Isocitrate. Citrate <=> cis-Aconitate + H2O (R01325, EC 4.2.1.3). Catalysed by aconitate hydratase: VC82_2327. Then: Isocitrate <=> cis-Aconitate + H2O (R01900, EC 4.2.1.3). Catalysed by aconitate hydratase: VC82_2327. Alternatively: Citrate <=> Isocitrate (R01324, EC 4.2.1.3). Catalysed by aconitate hydratase: VC82_2327.
3) Isocitrate => 2-Oxoglutarate. Isocitrate + NADP+ <=> Oxalosuccinate + NADPH + H+ (R01899, EC 1.1.1.42). Catalysed by isocitrate dehydrogenase: VC82_15, VC82_2392. Then: Oxalosuccinate <=> 2-Oxoglutarate + CO2 (R00268, EC 1.1.1.42). Catalysed by isocitrate dehydrogenase: VC82_15, VC82_2392. Alternatively: Isocitrate + NADP+ <=> 2-Oxoglutarate + CO2 + NADPH + H+ (R00267, EC 1.1.1.42). Catalysed by isocitrate dehydrogenase: VC82_15, VC82_2392.

Lysine biosynthesis, succinyl-DAP pathway, aspartate => lysine (module M00016, partly present):
1) L-Aspartate => 4-Phospho-L-aspartate. Reaction R00480 (VC82_1672, VC82_2047, VC82_2454), as in step 1 of module M00527.
2) 4-Phospho-L-aspartate => L-Aspartate 4-semialdehyde. Reaction R02291 (VC82_1282), as in step 2 of module M00527.
3) L-Aspartate 4-semialdehyde => (2S,4S)-4-Hydroxy-2,3,4,5-tetrahydrodipicolinate. Reaction R10147 (VC82_3037), as in step 3 of module M00527.
4) (2S,4S)-4-Hydroxy-2,3,4,5-tetrahydrodipicolinate => 2,3,4,5-Tetrahydrodipicolinate. Reaction R04198 (VC82_252), as in step 4 of module M00527. Alternatively: Reaction R04199 (VC82_252), as in step 4 of module M00527.
5) 2,3,4,5-Tetrahydrodipicolinate => N-Succinyl-2-L-amino-6-oxoheptanedioate. Succinyl-CoA + 2,3,4,5-Tetrahydrodipicolinate + H2O <=> CoA + N-Succinyl-2-L-amino-6-oxoheptanedioate (R04365, EC 2.3.1.117). Catalysed by 2,3,4,5-tetrahydropyridine-2,6-dicarboxylate N-succinyltransferase: VC82_422.
6) N-Succinyl-2-L-amino-6-oxoheptanedioate => N-Succinyl-LL-2,6-diaminoheptanedioate. N-Succinyl-LL-2,6-diaminoheptanedioate + 2-Oxoglutarate <=> N-Succinyl-2-L-amino-6-oxoheptanedioate + L-Glutamate (R04475, EC 2.6.1.17). Catalysed by acetylornithine/N-succinyldiaminopimelate aminotransferase: VC82_1016, VC82_282.
7) N-Succinyl-LL-2,6-diaminoheptanedioate => LL-2,6-Diaminoheptanedioate. Reaction R02734. No gene is listed for this step.
8) LL-2,6-Diaminoheptanedioate => meso-2,6-Diaminoheptanedioate. Reaction R02735 (VC82_8), as in step 6 of module M00527.
9) meso-2,6-Diaminoheptanedioate => L-Lysine. Reaction R00451 (VC82_443), as in step 7 of module M00527.

Methionine biosynthesis, aspartate => homoserine => methionine (module M00017, partly present):
1) L-Aspartate => 4-Phospho-L-aspartate. Reaction R00480 (VC82_1672, VC82_2047, VC82_2454), as in step 1 of module M00527.
2) 4-Phospho-L-aspartate => L-Aspartate 4-semialdehyde. Reaction R02291 (VC82_1282), as in step 2 of module M00527.
3) L-Aspartate 4-semialdehyde => L-Homoserine. Reaction R01773 (VC82_2047, VC82_2454), as in step 3 of module M00018. Alternatively: Reaction R01775 (VC82_2047, VC82_2454), as in step 3 of module M00018.
4) L-Homoserine => O-Succinyl-L-homoserine. Reaction R01777. No gene is listed for this step.
5) O-Succinyl-L-homoserine => L-Cystathionine. Reaction R03260. No gene is listed for this step.
6) From the product of step 3: L-Homoserine => O-Phospho-L-homoserine. Reaction R01771 (VC82_2455), as in step 4 of module M00018.
7) O-Phospho-L-homoserine => L-Cystathionine. Reaction R13363. No gene is listed for this step.
8) L-Cystathionine => L-Homocysteine. L-Cystathionine + H2O <=> L-Homocysteine + Ammonia + Pyruvate (R01286, EC 4.4.1.13). Catalysed by cysteine-S-conjugate beta-lyase: VC82_2601.
9) L-Homocysteine => L-Methionine. 5-Methyltetrahydrofolate + L-Homocysteine <=> Tetrahydrofolate + L-Methionine (R00946, EC 2.1.1.13). Catalysed by 5-methyltetrahydrofolate--homocysteine methyltransferase: VC82_2061.

Arginine biosynthesis, glutamate => acetylcitrulline => arginine (module M00845, partly present):
1) L-Glutamate => N-Acetyl-L-glutamate. Reaction R00259. No gene is listed for this step.
2) N-Acetyl-L-glutamate => N-Acetyl-L-glutamate 5-phosphate. ATP + N-Acetyl-L-glutamate <=> ADP + N-Acetyl-L-glutamate 5-phosphate (R02649, EC 2.7.2.8). Catalysed by acetylglutamate kinase: VC82_1018.
3) N-Acetyl-L-glutamate 5-phosphate => N-Acetyl-L-glutamate 5-semialdehyde. N-Acetyl-L-glutamate 5-semialdehyde + Orthophosphate + NADP+ <=> N-Acetyl-L-glutamate 5-phosphate + NADPH + H+ (R03443, EC 1.2.1.38). Catalysed by N-acetyl-gamma-glutamyl-phosphate reductase: VC82_1014.
4) N-Acetyl-L-glutamate 5-semialdehyde => N-Acetylornithine. N-Acetylornithine + 2-Oxoglutarate <=> N-Acetyl-L-glutamate 5-semialdehyde + L-Glutamate (R02283, EC 2.6.1.11). Catalysed by acetylornithine/N-succinyldiaminopimelate aminotransferase: VC82_1016, VC82_282.
5) N-Acetylornithine + Carbamoyl phosphate => N-Acetyl-L-citrulline. Reaction R07245. No gene is listed for this step.
6) N-Acetyl-L-citrulline => L-Citrulline. N-Acetyl-L-citrulline + H2O <=> Acetate + L-Citrulline (R09107, EC 3.5.1.16). Catalysed by acetylornithine deacetylase: VC82_1019.
7) L-Citrulline + L-Aspartate => N-(L-Arginino)succinate. ATP + L-Citrulline + L-Aspartate <=> AMP + Diphosphate + N-(L-Arginino)succinate (R01954, EC 6.3.4.5). Catalysed by argininosuccinate synthase: VC82_1013.
8) N-(L-Arginino)succinate => L-Arginine + Fumarate. N-(L-Arginino)succinate <=> Fumarate + L-Arginine (R01086, EC 4.3.2.1). Catalysed by argininosuccinate lyase: VC82_1020.

Shikimate pathway, phosphoenolpyruvate + erythrose-4P => chorismate (module M00022, partly present):
1) Phosphoenolpyruvate + D-Erythrose 4-phosphate => 2-Dehydro-3-deoxy-D-arabino-heptonate 7-phosphate. Reaction R01826. No gene is listed for this step.
2) 2-Dehydro-3-deoxy-D-arabino-heptonate 7-phosphate => 3-Dehydroquinate. 2-Dehydro-3-deoxy-D-arabino-heptonate 7-phosphate <=> 3-Dehydroquinate + Orthophosphate (R03083, EC 4.2.3.4). Catalysed by 3-dehydroquinate synthase: VC82_2729, VC82_305.
3) 3-Dehydroquinate => 3-Dehydroshikimate. 3-Dehydroquinate <=> 3-Dehydroshikimate + H2O (R03084, EC 4.2.1.10). Catalysed by 3-dehydroquinate dehydratase II: VC82_342.
4) 3-Dehydroshikimate => Shikimate. Reaction R02413. No gene is listed for this step.
5) Shikimate => Shikimate 3-phosphate. ATP + Shikimate <=> ADP + Shikimate 3-phosphate (R02412, EC 2.7.1.71). Catalysed by shikimate kinase: VC82_2353.
6) Shikimate 3-phosphate => 5-O-(1-Carboxyvinyl)-3-phosphoshikimate. Phosphoenolpyruvate + Shikimate 3-phosphate <=> Orthophosphate + 5-O-(1-Carboxyvinyl)-3-phosphoshikimate (R03460, EC 2.5.1.19). Catalysed by 3-phosphoshikimate 1-carboxyvinyltransferase: VC82_2081.
7) 5-O-(1-Carboxyvinyl)-3-phosphoshikimate => Chorismate. 5-O-(1-Carboxyvinyl)-3-phosphoshikimate <=> Chorismate + Orthophosphate (R01714, EC 4.2.3.5). Catalysed by chorismate synthase: VC82_2870.

Phenylalanine biosynthesis, chorismate => phenylpyruvate => phenylalanine (module M00024, partly present):
1) Chorismate <=> Prephenate (R01715, EC 5.4.99.5). Catalysed by chorismate mutase: VC82_2072.
2) Prephenate => Phenylpyruvate. Prephenate <=> Phenylpyruvate + H2O + CO2 (R01373, EC 4.2.1.51). Catalysed by prephenate dehydratase: VC82_2069.
3) Phenylpyruvate => L-Phenylalanine. L-Phenylalanine + 2-Oxoglutarate <=> Phenylpyruvate + L-Glutamate (R00694, EC 2.6.1.1, 2.6.1.9). Catalysed by aspartate aminotransferase: VC82_2130, VC82_2186; histidinol-phosphate aminotransferase: VC82_1906, VC82_2749.

Tyrosine biosynthesis, chorismate => HPP => tyrosine (module M00025, partly present):
1) Chorismate => Prephenate. Reaction R01715 (VC82_2072), as in step 1 of module M00024.
2) Prephenate => 3-(4-Hydroxyphenyl)pyruvate. Prephenate + NAD+ <=> 3-(4-Hydroxyphenyl)pyruvate + CO2 + NADH + H+ (R01728, EC 1.3.1.12). Catalysed by prephenate dehydrogenase: VC82_2071.
3) 3-(4-Hydroxyphenyl)pyruvate => L-Tyrosine. L-Tyrosine + 2-Oxoglutarate <=> 3-(4-Hydroxyphenyl)pyruvate + L-Glutamate (R00734, EC 2.6.1.1, 2.6.1.9). Catalysed by aspartate aminotransferase: VC82_2130, VC82_2186; histidinol-phosphate aminotransferase: VC82_1906, VC82_2749.

Serine biosynthesis, glycerate-3P => serine (module M00020, partly present):
1) 3-Phospho-D-glycerate <=> 3-Phosphonooxypyruvate. 3-Phospho-D-glycerate + NAD+ <=> 3-Phosphonooxypyruvate + NADH + H+ (R01513, EC 1.1.1.95). Catalysed by D-3-phosphoglycerate dehydrogenase / 2-oxoglutarate reductase: VC82_1684, VC82_37.
2) 3-Phosphonooxypyruvate <=> O-Phospho-L-serine. O-Phospho-L-serine + 2-Oxoglutarate <=> 3-Phosphonooxypyruvate + L-Glutamate (R04173, EC 2.6.1.52). Catalysed by phosphoserine aminotransferase: VC82_2716.
3) O-Phospho-L-serine => L-Serine. Reaction R00582. No gene is listed for this step.

Formaldehyde assimilation, ribulose monophosphate pathway (module M00345, partly present):
1) D-Ribulose 5-phosphate + Formaldehyde <=> D-arabino-Hex-3-ulose 6-phosphate. Reaction R05338. No gene is listed for this step.
2) D-arabino-Hex-3-ulose 6-phosphate <=> D-Fructose 6-phosphate. Reaction R05339. No gene is listed for this step.
3) D-Fructose 6-phosphate <=> D-Fructose 1,6-bisphosphate. ATP + D-Fructose 6-phosphate <=> ADP + D-Fructose 1,6-bisphosphate (R00756, EC 2.7.1.11). Catalysed by 6-phosphofructokinase 1: VC82_1858, VC82_2471; 6-phosphofructokinase 2: VC82_584.
4) D-Fructose 1,6-bisphosphate <=> D-Glyceraldehyde 3-phosphate. D-Fructose 1,6-bisphosphate <=> Glycerone phosphate + D-Glyceraldehyde 3-phosphate (R01068, EC 4.1.2.13). Catalysed by fructose-bisphosphate aldolase, class II: VC82_2123.

Further reactions:
* L-Threonine => 2-Oxobutanoate. L-Threonine <=> 2-Oxobutanoate + Ammonia (R00996, EC 4.3.1.19). Catalysed by threonine dehydratase: VC82_522.
* L-Methionine => S-Adenosyl-L-methionine. Orthophosphate + Diphosphate + S-Adenosyl-L-methionine <=> ATP + L-Methionine + H2O (R00177, EC 2.5.1.6). Catalysed by S-adenosylmethionine synthetase: VC82_2044.
* L-Cystathionine => L-Cysteine. L-Cystathionine + H2O <=> L-Cysteine + Ammonia + 2-Oxobutanoate (R01001, EC 4.4.1.1). Catalysed by cystathionine gamma-lyase: VC82_1195.
* N-Acetylornithine => L-Ornithine. N-Acetylornithine + H2O <=> Acetate + L-Ornithine (R00669, EC 3.5.1.16). Catalysed by acetylornithine deacetylase: VC82_1019.
* (S)-1-Pyrroline-5-carboxylate => L-Proline. L-Proline + NADP+ <=> (S)-1-Pyrroline-5-carboxylate + NADPH + H+ (R01251, EC 1.5.1.2). Catalysed by pyrroline-5-carboxylate reductase: VC82_1015.
* L-Arogenate => L-Phenylalanine. L-Arogenate <=> L-Phenylalanine + H2O + CO2 (R00691, EC 4.2.1.51). Catalysed by prephenate dehydratase: VC82_2069.
* L-Serine => O-Acetyl-L-serine. L-Serine + Acetyl-CoA <=> O-Acetyl-L-serine + CoA (R00586, EC 2.3.1.30). Catalysed by serine O-acetyltransferase: VC82_2767.
* D-Ribose 5-phosphate => 5-Phospho-alpha-D-ribose 1-diphosphate. ATP + D-Ribose 5-phosphate <=> AMP + 5-Phospho-alpha-D-ribose 1-diphosphate (R01049, EC 2.7.6.1). Catalysed by ribose-phosphate pyrophosphokinase: VC82_1698.
* 3-Methyl-2-oxobutanoic acid => alpha-Isopropylmalate. alpha-Isopropylmalate + CoA <=> Acetyl-CoA + 3-Methyl-2-oxobutanoic acid + H2O (R01213, EC 2.3.3.13). Catalysed by 2-isopropylmalate synthase: VC82_2984.
* alpha-Isopropylmalate => (2R,3S)-3-Isopropylmalate. (2R,3S)-3-Isopropylmalate <=> alpha-Isopropylmalate (R10170, EC 4.2.1.33). Catalysed by 3-isopropylmalate/(R)-2-methylmalate dehydratase large subunit: VC82_2915; 3-isopropylmalate/(R)-2-methylmalate dehydratase small subunit: VC82_2916.
* (2R,3S)-3-Isopropylmalate => 4-Methyl-2-oxopentanoate. (2R,3S)-3-Isopropylmalate + NAD+ <=> 4-Methyl-2-oxopentanoate + CO2 + NADH + H+ (R10052, EC 1.1.1.85). Catalysed by 3-isopropylmalate dehydrogenase: VC82_2918.
* L-Aspartate <=> Oxaloacetate. L-Aspartate + 2-Oxoglutarate <=> Oxaloacetate + L-Glutamate (R00355, EC 2.6.1.1). Catalysed by aspartate aminotransferase: VC82_2130, VC82_2186.
* L-Aspartate => L-Asparagine. ATP + L-Aspartate + L-Glutamine + H2O <=> AMP + Diphosphate + L-Asparagine + L-Glutamate (R00578, EC 6.3.5.4). Catalysed by asparagine synthase (glutamine-hydrolysing): VC82_673.
* L-Glutamate => L-Glutamine. ATP + L-Glutamate + Ammonia <=> ADP + Orthophosphate + L-Glutamine (R00253, EC 6.3.1.2). Catalysed by glutamine synthetase: VC82_523, VC82_524.
* L-Glutamine => L-Glutamate. 2 L-Glutamate + NADP+ <=> L-Glutamine + 2-Oxoglutarate + NADPH + H+ (R00114, EC 1.4.1.13). Catalysed by glutamate synthase (NADPH) large chain: VC82_844; glutamate synthase (NADPH) small chain: VC82_845.
* L-Threonine <=> Glycine. L-Threonine <=> Glycine + Acetaldehyde (R00751, EC 4.1.2.48). Catalysed by threonine aldolase: VC82_2645.
* Glycine <=> L-Serine. 5,10-Methylenetetrahydrofolate + Glycine + H2O <=> Tetrahydrofolate + L-Serine (R00945, EC 2.1.2.1). Catalysed by glycine hydroxymethyltransferase: VC82_3004.
* L-Serine => Pyruvate. L-Serine <=> Pyruvate + Ammonia (R00220, EC 4.3.1.17, 4.3.1.19). Catalysed by L-serine dehydratase: VC82_2972; threonine dehydratase: VC82_522.
* (S)-1-Pyrroline-5-carboxylate => L-Proline. L-Proline + NAD+ <=> (S)-1-Pyrroline-5-carboxylate + NADH + H+ (R01248, EC 1.5.1.2). Catalysed by pyrroline-5-carboxylate reductase: VC82_1015.
* L-Phenylalanine => L-Tyrosine. Tetrahydrobiopterin + L-Phenylalanine + Oxygen <=> Dihydrobiopterin + L-Tyrosine + H2O (R01795, EC 1.14.16.1). Catalysed by phenylalanine-4-hydroxylase: VC82_893.
* O-Acetyl-L-serine => S-Sulfo-L-cysteine. O-Acetyl-L-serine + Thiosulfate <=> S-Sulfo-L-cysteine + Acetate (R03132, EC 2.5.1.144). Catalysed by S-sulfo-L-cysteine synthase (O-acetyl-L-serine-dependent): VC82_2766.
* L-Histidinol => L-Histidine. L-Histidinol + 2 NAD+ + H2O <=> L-Histidine + 2 NADH + 2 H+ (R01158, EC 1.1.1.23). Catalysed by histidinol dehydrogenase: VC82_2748.
* L-Leucine <=> 4-Methyl-2-oxopentanoate. L-Leucine + 2-Oxoglutarate <=> 4-Methyl-2-oxopentanoate + L-Glutamate (R01090, EC 2.6.1.42). Catalysed by branched-chain amino acid aminotransferase: VC82_2570, VC82_493.

Modules complete in this genome:
* Lysine biosynthesis, DAP aminotransferase pathway, aspartate => lysine (M00527)
* Valine/isoleucine biosynthesis, pyruvate => valine / 2-oxobutanoate => isoleucine (M00019)
* Tryptophan biosynthesis, chorismate => tryptophan (M00023)
* Histidine biosynthesis, PRPP => histidine (M00026)
* Citrate cycle, first carbon oxidation, oxaloacetate => 2-oxoglutarate (M00010)
* Glycolysis, core module involving three-carbon compounds (M00002)
* PRPP biosynthesis, ribose-5P => PRPP (M00005)
* Pentose phosphate pathway, non-oxidative phase, fructose-6P => ribose-5P (M00007)
* Threonine biosynthesis, aspartate => homoserine => threonine (M00018)
* Isoleucine biosynthesis, pyruvate => 2-oxobutanoate (M00535)
* Isoleucine biosynthesis, threonine => 2-oxobutanoate => isoleucine (M00570)
* Leucine biosynthesis, 2-oxoisovalerate => 2-oxoisocaproate (M00432)
